Methionine Metabolism in an organism or community that the file does not name
Subsystem of Mergem of Model Exported from COBRA Toolbox translated to bigg (mergem v1.1.0) (felipeg210303/GEMcompare), a genome-scale metabolic model of an organism or community that the file does not name. It holds 3 reactions.
The model file names no subsystems; reactions are grouped by the subsystem or pathway that their identifiers have in BiGG, VMH, KEGG or MetaCyc, so a group may be only a fragment of its pathway.

1. Homocysteine S-methyltransferase (R_MS_1)
   S-Adenosyl-L-methionine + L-Homocysteine -> S-Adenosyl-L-homocysteine + H+ + L-Methionine  (cytoplasm)

2. Cystathionine beta-synthase (EC 4.2.1.22) (CYSTS_1), EC 2.5.1, 2.5.1.48
   L-Homocysteine + L-Serine <-> Cystathionine|L-Cystathionine|cystathionine + H2O  (cytoplasm)

3. O succinylhomoserine lyase  elimination   reversible (R_SHSL4r), EC 2.5.1.48, 4.2.99.9, 4.3.1
   H2O + O-Succinyl-L-homoserine -> 2-Oxobutanoate + H+ + Ammonium + Succinate  (cytoplasm)